242230.3 (emmamglass/ProbioticsAndWomensHealth): Lysine biosynthesis
Organism: Eggerthella sinensis
12 reactions and 24 genes.
The model file names no subsystems; reactions are grouped by the subsystem or pathway that their identifiers have in BiGG, VMH, KEGG or MetaCyc, so a group may be only a fragment of its pathway.
The model names genes by KEGG entries, such as paih:ASL14_20735. These are probably homologs, not this organism's own genes.

- tetrahydrodipicolinate + H2O + Acetyl-CoA ⇌ L-2-Acetamido-6-oxopimelate + CoA in the cytosol. Acetyl-CoA:L-2,3,4,5-tetrahydrodipicolinate N2-acetyltransferase (EC 2.3.1.89), encoded by paih:ASL14_20735 or fsy:FsymDg_1057 or panc:E2636_10900.
- NAD + tetrahydrodipicolinate ⇌ Dihydrodipicolinate + NADH + H+ in the cytosol. (S)-2,3,4,5-tetrahydropyridine-2,6-dicarboxylate:NAD(P)+ oxidoreductase (EC 1.3.1.26), encoded by ele:Elen_0454 or ele:Elen_1627.
- NADP + tetrahydrodipicolinate ⇌ NADPH + H+ + Dihydrodipicolinate in the cytosol. (S)-2,3,4,5-tetrahydropyridine-2,6-dicarboxylate:NAD(P)+ oxidoreductase (EC 1.3.1.26), encoded by ele:Elen_0454 or ele:Elen_1627.
- L-2-Aminoadipate + 2-Oxoglutarate ⇌ 2-Oxoadipate + L-Glutamate in the cytosol. 2-Aminoadipic Aminotransferase (EC 2.6.1.39), encoded by pasa:BAOM_4979 or mas:Mahau_2250 or sti:Sthe_2225 or kbs:EPA93_25850 or clb:Clo1100_2190 or cad:Curi_c14420 or arq:BWQ92_11055 or gpa:GPA_11850.
- 2-Oxoglutarate + N-Succinyl-L-2,6-diaminopimelate ⇌ N-Succinyl-L-2-amino-6-oxopimelate + L-Glutamate in the cytosol. N-Succinyl-L-2,6-Diaminoheptanedioate:2-Oxoglutarate Amino-Transferase (EC 2.6.1.17), encoded by ele:Elen_2341.
- H2O + Succinyl-CoA + tetrahydrodipicolinate ⇌ N-Succinyl-L-2-amino-6-oxopimelate + CoA in the cytosol. Succinyl-Coa:2,3,4,5-Tetrahydropyridine-2,6-Dicarboxylate N-Succinyltransferase (EC 2.3.1.117), no gene assigned.
- N-Succinyl-L-2,6-diaminopimelate + H2O ⇌ LL-2,6-Diaminopimelate + Succinate in the cytosol. N-Succinyl-LL-2,6-diaminoheptanedioate amidohydrolase (EC 3.5.1.18), encoded by pws:A7983_01480 or tsv:DSM104635_01249 or eyy:EGYY_01560.
- LL-2,6-Diaminopimelate ⇌ meso-2,6-Diaminopimelate in the cytosol. LL-2,6-Diaminoheptanedioate 2-epimerase (EC 5.1.1.7), no gene assigned.
- meso-2,6-Diaminopimelate + UDP-N-acetylmuramoyl-L-alanyl-D-glutamate + ATP → UDP-N-acetylmuramoyl-L-alanyl-D-gamma-glutamyl-meso-2-6-diaminopimelate + ADP + Phosphate + H+ in the cytosol. Udp-N-Acetylmuramoyl-L-Alanyl-D-Glutamate:(L)-Meso-2,6-Diaminoheptanedioate Gamma-Ligase (Adp-Forming) (EC 6.3.2.13), encoded by ele:Elen_2100.
- Ala-Ala + UDP-N-acetylmuramoyl-L-alanyl-D-gamma-glutamyl-meso-2-6-diaminopimelate + ATP ⇌ UDP-N-acetylmuramoyl-L-alanyl-D-glutamyl-6-carboxy-L-lysyl-D-alanyl- D-alanine + ADP + Phosphate + H+ in the cytosol. UDP-N-acetylmuramoyl-L-alanyl-D-glutamyl-meso-2,6-diaminopimeloyl-D-alanyl-D-alanine synthetase (EC 6.3.2.10, 6.3.2.15), encoded by eha:Ethha_2054 or ele:Elen_2099 or halk:CUU95_12670 or slac:SKTS_14590.
- H2O + NADP + meso-2,6-Diaminopimelate ⇌ L-2-Amino-6-oxopimelate + NADPH + NH3 + H+ in the cytosol. meso-2,6-diaminoheptanedioate:NADP+ oxidoreductase (deaminating) (EC 1.4.1.16), encoded by ele:Elen_0753.
- H+ + meso-2,6-Diaminopimelate → L-Lysine + CO2 in the cytosol. DAP-decarboxylase (EC 4.1.1.20), encoded by ele:Elen_0279.

Genes: paih:ASL14_20735, fsy:FsymDg_1057, panc:E2636_10900, ele:Elen_0454, ele:Elen_1627, pasa:BAOM_4979, mas:Mahau_2250, sti:Sthe_2225, kbs:EPA93_25850, clb:Clo1100_2190, cad:Curi_c14420, arq:BWQ92_11055, gpa:GPA_11850, eha:Ethha_2054, ele:Elen_2099, halk:CUU95_12670, slac:SKTS_14590, pws:A7983_01480, tsv:DSM104635_01249, eyy:EGYY_01560, ele:Elen_2100, ele:Elen_0753, ele:Elen_0279, ele:Elen_2341